Pathway: Degradation of aromatic compounds - Sphingobium amiense
KEGG pathway sami01220
Organism: Sphingobium amiense (Prokaryotes > Bacteria > Alphaproteobacteria > Sphingobium)
Genes are placed on KEGG's reference pathway by orthology. The organism may not use every step.
Class: Pathway map

Microorganisms are known to be capable of degrading diverse chemical substances including man-made chemicals in the environment that are mostly aromatic compounds. This diagram illustrates combination patterns of reaction modules for biodegradation of aromatic compounds, consisting of three main types of ring dihydroxylation modules, followed by meta- or ortho-cleavage modules, together with an optional preprocessing module for converting methyl group to carboxyl group on the aromatic ring.

## Reactions
trans-Cinnamate => cis-3-(3-Carboxyethenyl)-3,5-cyclohexadiene-1,2-diol. trans-Cinnamate + Oxygen + NADH + H+ <=> cis-3-(3-Carboxyethenyl)-3,5-cyclohexadiene-1,2-diol + NAD+ (R06783, EC 1.14.12.19). Catalysed by 3-phenylpropionate/trans-cinnamate dioxygenase ferredoxin reductase component: SAMIE_1004430; 3-phenylpropionate/trans-cinnamate dioxygenase ferredoxin component: SAMIE_1032690.
trans-3-Hydroxycinnamate => trans-2,3-Dihydroxycinnamate. trans-3-Hydroxycinnamate + Oxygen + NADH + H+ <=> trans-2,3-Dihydroxycinnamate + H2O + NAD+ (R06787, EC 1.14.13.127). Catalysed by 3-(3-hydroxy-phenyl)propionate hydroxylase: SAMIE_1034550, opdA (SAMIE_2000250).
2-Hydroxy-5-carboxymethylmuconate semialdehyde => 5-Carboxymethyl-2-hydroxymuconate. 2-Hydroxy-5-carboxymethylmuconate semialdehyde + NAD+ + H2O <=> 5-Carboxymethyl-2-hydroxymuconate + NADH + H+ (R04418, EC 1.1.1.312). Catalysed by 2-hydroxy-4-carboxymuconate semialdehyde hemiacetal dehydrogenase: SAMIE_1030380.
2-Hydroxycyclohexane-1-carbonyl-CoA => 2-Oxocyclohexane-1-carbonyl-CoA. 2-Hydroxycyclohexane-1-carbonyl-CoA + NAD+ <=> 2-Oxocyclohexane-1-carbonyl-CoA + NADH + H+ (R05582, EC 1.1.1.-). Catalysed by 2-hydroxycyclohexanecarboxyl-CoA dehydrogenase: SAMIE_1032600.
2-Carboxy-2,5-dihydro-5-oxofuran-2-acetate => 2-Oxo-2,3-dihydrofuran-5-acetate. 2-Carboxy-2,5-dihydro-5-oxofuran-2-acetate <=> 2-Oxo-2,3-dihydrofuran-5-acetate + CO2 (R03470, EC 4.1.1.44). Catalysed by 4-carboxymuconolactone decarboxylase: SAMIE_1019090.
4-Hydroxybenzoate => 3,4-Dihydroxybenzoate. 4-Hydroxybenzoate + Oxygen + NADPH + H+ <=> 3,4-Dihydroxybenzoate + NADP+ + H2O (R01298, EC 1.14.13.2). Catalysed by p-hydroxybenzoate 3-monooxygenase: SAMIE_1030290.
2-Hydroxy-5-carboxymethylmuconate semialdehyde => 5-Carboxymethyl-2-hydroxymuconate. 2-Hydroxy-5-carboxymethylmuconate semialdehyde + NADP+ + H2O <=> 5-Carboxymethyl-2-hydroxymuconate + NADPH + H+ (R04419, EC 1.1.1.312). Catalysed by 2-hydroxy-4-carboxymuconate semialdehyde hemiacetal dehydrogenase: SAMIE_1030380.
epsilon-Caprolactone => 6-Hydroxyhexanoic acid. epsilon-Caprolactone + H2O <=> 6-Hydroxyhexanoic acid (R03751, EC 3.1.1.17). Catalysed by gluconolactonase: SAMIE_1002070.
2-Chloromaleylacetate => 2-Maleylacetate. 2-Chloromaleylacetate + NADH <=> 2-Maleylacetate + NAD+ + Cl- (R05355, EC 1.3.1.32). Catalysed by maleylacetate reductase: hqdD (SAMIE_4000330).
3-(3-Hydroxyphenyl)propanoic acid => 3-(2,3-Dihydroxyphenyl)propanoate. 3-(3-Hydroxyphenyl)propanoic acid + Oxygen + NADH + H+ <=> 3-(2,3-Dihydroxyphenyl)propanoate + H2O + NAD+ (R06786, EC 1.14.13.127). Catalysed by 3-(3-hydroxy-phenyl)propionate hydroxylase: SAMIE_1034550, opdA.
Phenylpropanoate => cis-3-(Carboxy-ethyl)-3,5-cyclo-hexadiene-1,2-diol. Phenylpropanoate + Oxygen + NADH + H+ <=> cis-3-(Carboxy-ethyl)-3,5-cyclo-hexadiene-1,2-diol + NAD+ (R06782, EC 1.14.12.19). Catalysed by 3-phenylpropionate/trans-cinnamate dioxygenase ferredoxin reductase component: SAMIE_1004430; 3-phenylpropionate/trans-cinnamate dioxygenase ferredoxin component: SAMIE_1032690.
1-Hydroxymethylnaphthalene => 1-Naphthaldehyde. 1-Hydroxymethylnaphthalene + NAD+ <=> 1-Naphthaldehyde + NADH + H+ (R06917, EC 1.1.1.1). Catalysed by S-(hydroxymethyl)glutathione dehydrogenase / alcohol dehydrogenase: SAMIE_1000380, SAMIE_2000240; alcohol dehydrogenase, propanol-preferring: SAMIE_1011120, SAMIE_3001470.
(2-Naphthyl)methanol => 2-Naphthaldehyde. (2-Naphthyl)methanol + NAD+ <=> 2-Naphthaldehyde + NADH + H+ (R06927, EC 1.1.1.1). Catalysed by S-(hydroxymethyl)glutathione dehydrogenase / alcohol dehydrogenase: SAMIE_1000380, SAMIE_2000240; alcohol dehydrogenase, propanol-preferring: SAMIE_1011120, SAMIE_3001470.
2-Bromomaleylacetate => 2-Maleylacetate. 2-Bromomaleylacetate + NADH + H+ <=> 2-Maleylacetate + NAD+ + Bromide (R07781, EC 1.3.1.32). Catalysed by maleylacetate reductase: hqdD.
